Riboflavin metabolism in an organism or community that the file does not name
Subsystem of Model Exported from COBRA Toolbox (HaijiaoShi/BIM), a genome-scale metabolic model of an organism or community that the file does not name. It holds 4 reactions and 2 genes.
The model file names no subsystems; reactions are grouped by the subsystem or pathway that their identifiers have in BiGG, VMH, KEGG or MetaCyc, so a group may be only a fragment of its pathway.

reaction | equation | compartment | EC | gene rule | PMID
5-amino-6-(D-ribitylamino)uracil butanedionetransferase | 4-(1-D-Ribitylamino)-5-amino-2,6-dihydroxypyrimidine + 3,4-Dihydroxy-2-butanone => 6,7-Dimethyl-8-(1-D-ribityl)lumazine + 2 Water + H+ + Orthophosphate | cytosol | 2.5.1.78, 2.5.1.9 | RTMO12345 | -
FADH2:NADP+ oxidoreductase | FAD + H+ + NADPH => FADH2 + NADP+ | cytosol | - | - | -
FADH2:NADP+ oxidoreductase (reversible) | FADH2 + NADP+ => FAD + H+ + NADPH | cytosol | - | - | -
FAD nucleotidohydrolase (No1) | FAD + Water + 0.22671 prot_AOT13_RS17410 => AMP + FMN + H+ | cytosol | 3.6.1.18, 3.6.1.9 | RTMO03749 | -

Genes: RTMO12345, RTMO03749